One subsystem of Clostridium difficile 630 (csbl/Jenior_CdifficileGENRE_2021), a genome-scale metabolic model of Clostridioides difficile 630: 4 reactions and 8 genes.
The model file names no subsystems; reactions are grouped by the subsystem or pathway that their identifiers have in BiGG, VMH, KEGG or MetaCyc, so a group may be only a fragment of its pathway.

reaction | equation | compartment | EC | gene rule | PMID
ATP:glycerol 3-phosphotransferase | ATP + Glycerol -> ADP + H+ + Glycerol-3-phosphate | cytosol | 2.7.1.30 | 272563.8.peg.1453 or 272563.8.peg.778 | -
Glycerol:NAD+ oxidoreductase | NAD + Glycerol <-> NADH + H+ + D-Glyceraldehyde | cytosol | 1.1.1.-, 1.1.1.1, 1.1.1.21 | 272563.8.peg.3111 or 272563.8.peg.3150 or 272563.8.peg.3249 or 272563.8.peg.354 | -
D-Glyceraldehyde:NAD+ oxidoreductase | H2O + NAD + D-Glyceraldehyde -> NADH + 2 H+ + Glycerate | cytosol | 1.2.1.3 | 272563.8.peg.2321 | -
propane-1,3-diol:NAD+ 1-oxidoreductase | NAD + 1,3-Propanediol <-> NADH + H+ + 3-Hydroxypropanal | cytosol | 1.1.1.202 | 272563.8.peg.294 or 272563.8.peg.294 | -

Subsystem: Glycerolipid metabolism